One subsystem of Lactobacillus mucosae strain WCC8 (Tjmoutinho/Lactobacillus), a genome-scale metabolic model of Limosilactobacillus mucosae: 82 reactions and 58 genes.
The model file names no subsystems; reactions are grouped by the subsystem or pathway that their identifiers have in BiGG, VMH, KEGG or MetaCyc, so a group may be only a fragment of its pathway.

1. L-methionine R-oxide transport via ABC system
   H2O [cytosol] + ATP [cytosol] + L-methionine R-oxide [extracellular] -> ADP [cytosol] + Phosphate [cytosol] + H+ [cytosol] + L-methionine R-oxide [cytosol]
   Genes: (97478_._20_._peg_._1536 or 97478_._20_._peg_._172) and 97478_._20_._peg_._174

2. Lead (Pb+2) ABC transporter
   H2O [cytosol] + ATP [cytosol] + Pb [cytosol] -> ADP [cytosol] + Phosphate [cytosol] + H+ [cytosol] + Pb [extracellular]
   Genes: 97478_._20_._peg_._1221 or 97478_._20_._peg_._1222 or 97478_._20_._peg_._1580 or 97478_._20_._peg_._1707

3. glycine transport in/out via proton symport, EC 2.A.3.1.-
   Glycine [extracellular] + H+ [extracellular] <-> Glycine [cytosol] + H+ [cytosol]
   Genes: 97478_._20_._peg_._1219 or 97478_._20_._peg_._1267

4. salicin transport via PEP:Pyr PTS
   Phosphoenolpyruvate [cytosol] + Salicin [extracellular] <-> Pyruvate [cytosol] + Salicin-6P [cytosol]
   Genes: 97478_._20_._peg_._1411 or 97478_._20_._peg_._28

5. D-glucosamine transport via PEP:Pyr PTS
   Phosphoenolpyruvate [cytosol] + GLUM [extracellular] <-> Pyruvate [cytosol] + D-Glucosamine phosphate [cytosol]
   Genes: 97478_._20_._peg_._1411 or 97478_._20_._peg_._28

6. D-fructose transport via PEP:Pyr PTS
   Phosphoenolpyruvate [cytosol] + D-Fructose [extracellular] <-> Pyruvate [cytosol] + D-fructose-1-phosphate [cytosol]
   Genes: 97478_._20_._peg_._1411 or 97478_._20_._peg_._28

7. mannitol transport via PEP:Pyr PTS
   Phosphoenolpyruvate [cytosol] + D-Mannitol [extracellular] <-> Pyruvate [cytosol] + D-mannitol-1-phosphate [cytosol]
   Genes: 97478_._20_._peg_._1411 or 97478_._20_._peg_._28

8. maltose transport via PEP:Pyr PTS
   Phosphoenolpyruvate [cytosol] + Maltose [extracellular] <-> Pyruvate [cytosol] + maltose-6-phosphate [cytosol]
   Genes: 97478_._20_._peg_._1411 or 97478_._20_._peg_._28

9. sucrose transport via PEP:Pyr PTS
   Phosphoenolpyruvate [cytosol] + Sucrose [extracellular] <-> Pyruvate [cytosol] + 6-Phosphosucrose [cytosol]
   Genes: (97478_._20_._peg_._1411 or 97478_._20_._peg_._28) and 97478_._20_._peg_._1516 and 97478_._20_._peg_._1516

10. Galactitol transport via PEP:Pyr PTS
   Phosphoenolpyruvate [cytosol] + Dulcose [extracellular] <-> Pyruvate [cytosol] + Galactitol 1-phosphate [cytosol]
   Genes: 97478_._20_._peg_._1411 or 97478_._20_._peg_._28

11. N-Acetyl-D-glucosamine transport via PEP:Pyr PTS
   Phosphoenolpyruvate [cytosol] + N-Acetyl-D-glucosamine [extracellular] <-> Pyruvate [cytosol] + N-Acetyl-D-glucosamine 6-phosphate [cytosol]
   Genes: 97478_._20_._peg_._1411 or 97478_._20_._peg_._28

12. arbutin transport via PEP:Pyr PTS
   Phosphoenolpyruvate [cytosol] + Ursin [extracellular] <-> Pyruvate [cytosol] + Arbutin-6P [cytosol]
   Genes: 97478_._20_._peg_._1411 or 97478_._20_._peg_._28

13. D-sorbitol transport via PEP:Pyr PTS
   Phosphoenolpyruvate [cytosol] + Sorbitol [extracellular] <-> Pyruvate [cytosol] + Sorbitol 6-phosphate [cytosol]
   Genes: 97478_._20_._peg_._1411 or 97478_._20_._peg_._28

14. D-mannose transport via PEP:Pyr PTS
   Phosphoenolpyruvate [cytosol] + D-Mannose [extracellular] <-> Pyruvate [cytosol] + D-mannose-6-phosphate [cytosol]
   Genes: 97478_._20_._peg_._1187 or ((97478_._20_._peg_._1411 or 97478_._20_._peg_._28) and 97478_._20_._peg_._1188 and 97478_._20_._peg_._1189 and 97478_._20_._peg_._1189)

15. D-glucose transport via PEP:Pyr PTS
   D-Glucose [extracellular] + Phosphoenolpyruvate [cytosol] <-> Pyruvate [cytosol] + D-glucose-6-phosphate [cytosol]
   Genes: 97478_._20_._peg_._1411 or 97478_._20_._peg_._28

16. trehalose transport via PEP:Pyr PTS
   Phosphoenolpyruvate [cytosol] + TRHL [extracellular] <-> Pyruvate [cytosol] + Trehalose 6-phosphate [cytosol]
   Genes: 97478_._20_._peg_._1411 or 97478_._20_._peg_._28

17. Cadmium-translocating P-type ATPase, EC 3.6.3.3, 3.6.3.46, 3.A.3.-.-
   H2O [cytosol] + ATP [cytosol] + Cd2+ [cytosol] -> ADP [cytosol] + Phosphate [cytosol] + H+ [cytosol] + Cd2+ [extracellular]
   Genes: 97478_._20_._peg_._1221 or 97478_._20_._peg_._1222 or 97478_._20_._peg_._1580 or 97478_._20_._peg_._1707

18. H2Ot5
   H2O [cytosol] -> H2O [extracellular]

19. Na+/glutamate symport
   L-Glutamate [extracellular] + Na+ [extracellular] <-> L-Glutamate [cytosol] + Na+ [cytosol]
   Genes: 97478_._20_._peg_._1388

20. D-gluconate transport via proton symport, reversible
   H+ [extracellular] + GLCN [extracellular] <-> H+ [cytosol] + GLCN [cytosol]
   Genes: 97478_._20_._peg_._1035

21. Ammonia transport via diffusion
   NH3 [extracellular] <-> NH3 [cytosol]
   Genes: 97478_._20_._peg_._1439

22. arginine/ornithine antiporter
   L-Arginine [extracellular] + Ornithine [cytosol] <-> L-Arginine [cytosol] + Ornithine [extracellular]
   Genes: 97478_._20_._peg_._106 or 97478_._20_._peg_._1215 or 97478_._20_._peg_._1265 or 97478_._20_._peg_._1272 or 97478_._20_._peg_._1831

23. phosphate-transporting ATPase, EC 3.6.3.27, 3.A.1.7.-, 7.3.2.1
   H2O [cytosol] + ATP [cytosol] + Phosphate [extracellular] <-> ADP [cytosol] + 2 Phosphate [cytosol] + H+ [cytosol]
   Genes: (97478_._20_._peg_._861 or 97478_._20_._peg_._862) and 97478_._20_._peg_._863 and 97478_._20_._peg_._864 and 97478_._20_._peg_._865

24. nonpolar-amino-acid-transporting ATPase, EC 3.6.3.22
   H2O [cytosol] + ATP [cytosol] + L-Methionine [extracellular] -> ADP [cytosol] + Phosphate [cytosol] + L-Methionine [cytosol] + H+ [cytosol]
   Genes: (97478_._20_._peg_._1536 or 97478_._20_._peg_._172) and 97478_._20_._peg_._174

25. Choline ABC transport
   H2O [cytosol] + ATP [cytosol] + Choline sulfate [extracellular] -> ADP [cytosol] + Phosphate [cytosol] + H+ [cytosol] + Choline sulfate [cytosol]
   Genes: 97478_._20_._peg_._684

26. zinc transport via ABC system, EC 3.A.1.15.-, 7.2.2.s
   H2O [cytosol] + ATP [cytosol] + Zn2+ [extracellular] -> ADP [cytosol] + Phosphate [cytosol] + Zn2+ [cytosol] + H+ [cytosol]
   Genes: 97478_._20_._peg_._104

27. choline transport via ABC system
   H2O [cytosol] + ATP [cytosol] + Choline [extracellular] -> ADP [cytosol] + Phosphate [cytosol] + H+ [cytosol] + Choline [cytosol]
   Genes: 97478_._20_._peg_._684

28. D-serine transport via proton symport, EC 2.A.3.1.-
   H+ [extracellular] + D-Serine [extracellular] <-> H+ [cytosol] + D-Serine [cytosol]
   Genes: 97478_._20_._peg_._1219 or 97478_._20_._peg_._1267

29. SERt2, EC 2.A.42.-.-
   L-Serine [extracellular] + H+ [extracellular] <-> L-Serine [cytosol] + H+ [cytosol]
   Genes: 97478_._20_._peg_._1219 or 97478_._20_._peg_._1267

30. D-xylose transport in via proton symport
   H+ [extracellular] + Xylose [extracellular] <-> H+ [cytosol] + Xylose [cytosol]
   Genes: 97478_._20_._peg_._922 or (97478_._20_._peg_._64 or 97478_._20_._peg_._926)

31. D-methionine transport via ABC system, EC 7.4.2.j
   H2O [cytosol] + ATP [cytosol] + D-Methionine [extracellular] -> ADP [cytosol] + Phosphate [cytosol] + H+ [cytosol] + D-Methionine [cytosol]
   Genes: (97478_._20_._peg_._1536 or 97478_._20_._peg_._172) and 97478_._20_._peg_._174

32. Butyro-betaine ABC transport
   H2O [cytosol] + ATP [cytosol] + Butyro-betaine [extracellular] -> ADP [cytosol] + Phosphate [cytosol] + H+ [cytosol] + Butyro-betaine [cytosol]
   Genes: (97478_._20_._peg_._1119 or 97478_._20_._peg_._1120) and (97478_._20_._peg_._1119 or 97478_._20_._peg_._1120) and 97478_._20_._peg_._1117

33. Xanthine ion-coupled transport, EC 2.A.40.-.-
   H+ [extracellular] + XAN [extracellular] <-> H+ [cytosol] + XAN [cytosol]
   Genes: 97478_._20_._peg_._1431

34. allantoin transport in via proton symport
   H+ [extracellular] + Allantoin [extracellular] <-> H+ [cytosol] + Allantoin [cytosol]
   Genes: 97478_._20_._peg_._799

35. riboflavin transport in via proton symport
   H+ [extracellular] + Riboflavin [extracellular] <-> H+ [cytosol] + Riboflavin [cytosol]
   Genes: 97478_._20_._peg_._824

36. D-alanine transport via proton symport, EC 2.A.3.1.-
   H+ [extracellular] + D-Alanine [extracellular] <-> H+ [cytosol] + D-Alanine [cytosol]
   Genes: (97478_._20_._peg_._1219 or 97478_._20_._peg_._1267) or (97478_._20_._peg_._1219 or 97478_._20_._peg_._1267)

37. D-galactose transport in via proton symport
   H+ [extracellular] + Galactose [extracellular] <-> H+ [cytosol] + Galactose [cytosol]
   Genes: 97478_._20_._peg_._1438

38. cytosine transport in via proton symport
   H+ [extracellular] + Cytosine [extracellular] <-> H+ [cytosol] + Cytosine [cytosol]
   Genes: 97478_._20_._peg_._1180 or 97478_._20_._peg_._799

39. Thiamine transporter
   H+ [extracellular] + Thiamin [extracellular] <-> H+ [cytosol] + Thiamin [cytosol]
   Genes: 97478_._20_._peg_._799

40. L-lysine reversible transport via proton symport
   L-Lysine [extracellular] + H+ [extracellular] <-> L-Lysine [cytosol] + H+ [cytosol]
   Genes: 97478_._20_._peg_._1584 or 97478_._20_._peg_._1585

41. Glycine betaine transport via ABC system, EC 3.A.1.12.-
   H2O [cytosol] + ATP [cytosol] + BET [extracellular] -> ADP [cytosol] + Phosphate [cytosol] + H+ [cytosol] + BET [cytosol]
   Genes: ((97478_._20_._peg_._1119 or 97478_._20_._peg_._1120) and (97478_._20_._peg_._1119 or 97478_._20_._peg_._1120) and 97478_._20_._peg_._1117) or 97478_._20_._peg_._1118 or 97478_._20_._peg_._1117

42. ATP phosphohydrolase (ferric-ion-transporting), EC 3.6.3.30, 7.2.2.e
   H2O [cytosol] + ATP [cytosol] + fe3 [extracellular] -> ADP [cytosol] + Phosphate [cytosol] + H+ [cytosol] + fe3 [cytosol]

43. Proton sodium antiport
   H+ [cytosol] + Na+ [extracellular] <-> H+ [extracellular] + Na+ [cytosol]
   Genes: 97478_._20_._peg_._120 or (97478_._20_._peg_._1144 or 97478_._20_._peg_._1772) or ((97478_._20_._peg_._1144 or 97478_._20_._peg_._1772) and 97478_._20_._peg_._1770)

44. nonpolar-amino-acid-transporting ATPase, EC 3.6.3.22
   H2O [cytosol] + ATP [cytosol] + L-Proline [extracellular] -> ADP [cytosol] + Phosphate [cytosol] + H+ [cytosol] + L-Proline [cytosol]
   Genes: 97478_._20_._peg_._1118

45. manganese transport in via proton symport, EC 2.A.55.-.-
   Mn2+ [extracellular] + H+ [extracellular] -> Mn2+ [cytosol] + H+ [cytosol]
   Genes: 97478_._20_._peg_._1348

46. cobalt transport in/out via permease (no H+)
   Co2+ [cytosol] <-> Co2+ [extracellular]
   Genes: 97478_._20_._peg_._1432

47. arsenobetaine transport in via ABC system
   H2O [cytosol] + ATP [cytosol] + ARSENOBETAINE [extracellular] -> ADP [cytosol] + Phosphate [cytosol] + H+ [cytosol] + ARSENOBETAINE [cytosol]
   Genes: (97478_._20_._peg_._1119 or 97478_._20_._peg_._1120) and (97478_._20_._peg_._1119 or 97478_._20_._peg_._1120) and 97478_._20_._peg_._1117

48. L-methionine S-oxide transport via ABC system
   H2O [cytosol] + ATP [cytosol] + L-Methionine S-oxide [extracellular] -> ADP [cytosol] + Phosphate [cytosol] + H+ [cytosol] + L-Methionine S-oxide [cytosol]
   Genes: (97478_._20_._peg_._1536 or 97478_._20_._peg_._172) and 97478_._20_._peg_._174

49. chlorideion transport out via diffusion
   Cl- [cytosol] <-> Cl- [extracellular]
   Genes: 97478_._20_._peg_._1499

50. Mercury (Hg+2) ABC transporter
   H2O [cytosol] + ATP [cytosol] + Hg2+ [cytosol] -> ADP [cytosol] + Phosphate [cytosol] + H+ [cytosol] + Hg2+ [extracellular]
   Genes: 97478_._20_._peg_._1221 or 97478_._20_._peg_._1222 or 97478_._20_._peg_._1580 or 97478_._20_._peg_._1707

51. Hypoxanthine ion-coupled transport
   H+ [extracellular] + HYXN [extracellular] <-> H+ [cytosol] + HYXN [cytosol]
   Genes: 97478_._20_._peg_._317

52. Crotono-betaine ABC transport
   H2O [cytosol] + ATP [cytosol] + crotonobetaine [extracellular] -> ADP [cytosol] + Phosphate [cytosol] + H+ [cytosol] + crotonobetaine [cytosol]
   Genes: (97478_._20_._peg_._1119 or 97478_._20_._peg_._1120) and (97478_._20_._peg_._1119 or 97478_._20_._peg_._1120) and 97478_._20_._peg_._1117

53. Biotin ABC transporter
   H2O [cytosol] + ATP [cytosol] + BIOT [extracellular] -> ADP [cytosol] + Phosphate [cytosol] + H+ [cytosol] + BIOT [cytosol]
   Genes: 97478_._20_._peg_._488

54. O2 transport via diffusion
   O2 [extracellular] <-> O2 [cytosol]

55. Uracil permease, EC 2.A.40.-.-
   H+ [extracellular] + Uracil [extracellular] <-> H+ [cytosol] + Uracil [cytosol]
   Genes: 97478_._20_._peg_._799 or 97478_._20_._peg_._157

56. ATP phosphohydrolase (polar-amino-acid-importing), EC 3.6.3.21, 7.4.2.1
   H2O [cytosol] + ATP [cytosol] + L-Glutamine [extracellular] -> ADP [cytosol] + Phosphate [cytosol] + L-Glutamine [cytosol] + H+ [cytosol]
   Genes: 97478_._20_._peg_._1268

57. Potassium uptake, EC 1.A.1.-.-
   K+ [extracellular] <-> K+ [cytosol]
   Genes: 97478_._20_._peg_._231

58. thiamine transport via ABC system, EC 7.6.2.p
   H2O [cytosol] + ATP [cytosol] + Thiamin [extracellular] -> ADP [cytosol] + Phosphate [cytosol] + H+ [cytosol] + Thiamin [cytosol]
   Genes: 97478_._20_._peg_._1419 and 97478_._20_._peg_._1420

59. CO2 transporter via diffusion
   CO2 [extracellular] <-> CO2 [cytosol]

60. L-tryptophan transport in via proton symport, EC 2.A.3.1.-
   L-Tryptophan [extracellular] + H+ [extracellular] -> L-Tryptophan [cytosol] + H+ [cytosol]

61. folate transport via proton simport
   H+ [extracellular] + Folate [extracellular] -> H+ [cytosol] + Folate [cytosol]

62. Menaquinone transport
   Menaquinone 7 [extracellular] -> Menaquinone 7 [cytosol]

63. L-valine transport in via proton symport
   H+ [extracellular] + L-Valine [extracellular] -> H+ [cytosol] + L-Valine [cytosol]

64. ATP phosphohydrolase (polar-amino-acid-importing), EC 3.6.3.21
   H2O [cytosol] + ATP [cytosol] + L-Cysteine [extracellular] -> ADP [cytosol] + Phosphate [cytosol] + H+ [cytosol] + L-Cysteine [cytosol]

65. oxidized glutathione irreversible uniport
   Oxidized glutathione [extracellular] -> Oxidized glutathione [cytosol]

66. NMN permease
   Nicotinamide ribonucleotide [extracellular] -> Nicotinamide ribonucleotide [cytosol]

67. Branched chain amino acid:H+ symporter (Isoleucine)
   H+ [extracellular] + L-Isoleucine [extracellular] -> H+ [cytosol] + L-Isoleucine [cytosol]

68. CoA transporter
   CoA [extracellular] -> CoA [cytosol]

69. calcium transport in/out via proton antiporter, EC 2.A.19.-.-
   Ca2+ [extracellular] + H+ [cytosol] -> Ca2+ [cytosol] + H+ [extracellular]

70. TYRt6, EC 2.A.3.1.-
   H+ [extracellular] + L-Tyrosine [extracellular] -> H+ [cytosol] + L-Tyrosine [cytosol]

71. Octadecanoate transport via proton symport
   H+ [extracellular] + ocdca [extracellular] -> H+ [cytosol] + ocdca [cytosol]

72. spermidine transport via ABC system, EC 3.6.3.31
   H2O [cytosol] + ATP [cytosol] + Spermidine [extracellular] -> ADP [cytosol] + Phosphate [cytosol] + H+ [cytosol] + Spermidine [cytosol]

73. sulfate transport in via proton symport, EC 2.A.53.-.-
   Sulfate [extracellular] + H+ [extracellular] -> Sulfate [cytosol] + H+ [cytosol]

74. NADH dehydrogenase (demethylmenaquinone-8 & 2.8 protons), EC 1.6.5.3
   NAD [cytosol] + 2.8 H+ [extracellular] + 2-Demethylmenaquinol 8 [cytosol] -> NADH [cytosol] + 3.8 H+ [cytosol] + 2-Demethylmenaquinone 8 [cytosol]

75. 4-Hydroxybenzoate transport via proton symport
   H+ [extracellular] + 4-Hydroxybenzoate [extracellular] -> H+ [cytosol] + 4-Hydroxybenzoate [cytosol]

76. Heme transport via ABC system
   H2O [cytosol] + ATP [cytosol] + Heme [extracellular] -> ADP [cytosol] + Phosphate [cytosol] + Heme [cytosol] + H+ [cytosol]

77. PHEt6, EC 2.A.3.1.-
   L-Phenylalanine [extracellular] + H+ [extracellular] -> L-Phenylalanine [cytosol] + H+ [cytosol]

78. Branched chain amino acid:H+ symporter (Leucine)
   H+ [extracellular] + L-Leucine [extracellular] -> H+ [cytosol] + L-Leucine [cytosol]

79. Copper transport via ABC system
   H2O [cytosol] + ATP [cytosol] + Cu2+ [extracellular] -> ADP [cytosol] + Phosphate [cytosol] + Cu2+ [cytosol] + H+ [cytosol]
   Genes: 97478_._20_._peg_._1221 or 97478_._20_._peg_._1222 or 97478_._20_._peg_._1580 or 97478_._20_._peg_._1707

80. Copper-transporting ATPase, EC 3.6.3.-, 3.6.3.4, 3.A.3.-.-
   H2O [cytosol] + ATP [cytosol] + Cu2+ [cytosol] -> ADP [cytosol] + Phosphate [cytosol] + Cu2+ [extracellular] + H+ [cytosol]
   Genes: 97478_._20_._peg_._1221 or 97478_._20_._peg_._1222 or 97478_._20_._peg_._1580 or 97478_._20_._peg_._1707

81. Mg2+-importing ATPase, EC 3.6.3.2, 7.2.2.m
   H2O [cytosol] + ATP [cytosol] + Mg [extracellular] -> ADP [cytosol] + Phosphate [cytosol] + H+ [cytosol] + Mg [cytosol]

82. magnesium transport in/out via permease (no H+), EC 1.A.35.-.-
   Mg [cytosol] <-> Mg [extracellular]
   Genes: 97478_._20_._peg_._1432

Genes: 97478_._20_._peg_._1536, 97478_._20_._peg_._172, 97478_._20_._peg_._174, 97478_._20_._peg_._1221, 97478_._20_._peg_._1222, 97478_._20_._peg_._1580, 97478_._20_._peg_._1707, 97478_._20_._peg_._1219, 97478_._20_._peg_._1267, 97478_._20_._peg_._1411, 97478_._20_._peg_._28, 97478_._20_._peg_._1388, 97478_._20_._peg_._1035, 97478_._20_._peg_._1439, 97478_._20_._peg_._106, 97478_._20_._peg_._1215, 97478_._20_._peg_._1265, 97478_._20_._peg_._1272, 97478_._20_._peg_._1831, 97478_._20_._peg_._861, 97478_._20_._peg_._862, 97478_._20_._peg_._863, 97478_._20_._peg_._864, 97478_._20_._peg_._865, 97478_._20_._peg_._684, 97478_._20_._peg_._104, 97478_._20_._peg_._1516, 97478_._20_._peg_._922, 97478_._20_._peg_._64, 97478_._20_._peg_._926, 97478_._20_._peg_._1119, 97478_._20_._peg_._1120, 97478_._20_._peg_._1117, 97478_._20_._peg_._1431, 97478_._20_._peg_._799, 97478_._20_._peg_._824, 97478_._20_._peg_._1438, 97478_._20_._peg_._1180, 97478_._20_._peg_._1187, 97478_._20_._peg_._1188, 97478_._20_._peg_._1189, 97478_._20_._peg_._1584, 97478_._20_._peg_._1585, 97478_._20_._peg_._1118, 97478_._20_._peg_._120, 97478_._20_._peg_._1144, 97478_._20_._peg_._1772, 97478_._20_._peg_._1770, 97478_._20_._peg_._1348, 97478_._20_._peg_._1432, 97478_._20_._peg_._1499, 97478_._20_._peg_._317, 97478_._20_._peg_._488, 97478_._20_._peg_._157, 97478_._20_._peg_._1268, 97478_._20_._peg_._231, 97478_._20_._peg_._1419, 97478_._20_._peg_._1420

Subsystem: Transport